Path2Models BMID000000140313: Citrate cycle (TCA cycle)
Organism: Streptomyces bingchenggensis (strain BCW-1)
26 reactions and 62 genes.
The model assigns no subsystems; reactions are grouped by the KEGG pathway of their KEGG reaction, so a group may be only a fragment of its pathway. Arrows are two-way because the pipeline did not curate directions.

reaction | equation | compartment | EC | gene rule | PMID
MNXR5404_i: oxalosuccinate carboxy-lyase (2-oxoglutarate-forming) | H(+) + oxalatosuccinate(3-) <=> CO(2) + 2-oxoglutarate | intracellular | 1.1.1.41, 1.1.1.42, 4.1.1.- | SBI_02491 or MetaCyc_GHKA_606_MONOMER or MetaCyc_GHKA_2502_MONOMER | -
MNXR3972_i: 2-oxoglutarate:ferredoxin oxidoreductase (decarboxylating) | 2 H(+) + CO(2) + 2 reduced ferredoxin + succinyl-CoA(5-) <=> CoA + 2 oxidized ferredoxin + 2-oxoglutarate | intracellular | 1.2.7.3 | SBI_06126 or SBI_06127 or SBI_02985 or SBI_03883 or SBI_04616 or SBI_07789 or SBI_07790 or SBI_09038 | -
MNXR59171_i: R00621 | 2 H(+) + 2-oxoglutarate + Thiamine diphosphate <=> CO(2) + 3-Carboxy-1-hydroxypropyl-ThPP | intracellular | 1.2.4.2 | SBI_03883 or SBI_02985 or SBI_04616 or SBI_06126 or SBI_06127 or SBI_07789 or SBI_07790 or SBI_09038 | -
MNXR59473_i: R03316 | [Dihydrolipoyllysine-residue succinyltransferase] S-succinyldihydrolipoyllysine + Thiamine diphosphate <=> 3-Carboxy-1-hydroxypropyl-ThPP + Enzyme N6-(lipoyl)lysine | intracellular | 1.2.4.2 | SBI_03883 or SBI_02985 or SBI_04616 or SBI_06126 or SBI_06127 or SBI_07789 or SBI_07790 or SBI_09038 | -
MNXR59470_i: R03270 | H(+) + [Dihydrolipoyllysine-residue acetyltransferase] S-acetyldihydrolipoyllysine + Thiamine diphosphate <=> 2-Hydroxyethyl-ThPP + Enzyme N6-(lipoyl)lysine | intracellular | 1.2.4.1 | SBI_05430 or SBI_05431 or SBI_05443 or SBI_05444 or SBI_07474 or SBI_07787 or SBI_02985 or SBI_04616 or SBI_05432 or SBI_05445 or SBI_07790 or SBI_09038 | -
MNXR59103_i: pyruvate:thiamin diphosphate acetaldehydetransferase (decarboxylating) | H(+) + H(+) + pyruvate + Thiamine diphosphate <=> CO(2) + 2-Hydroxyethyl-ThPP | intracellular | 1.2.4.1, 2.2.1.6, 4.1.1.1 | SBI_05430 or SBI_05431 or SBI_05443 or SBI_05444 or SBI_07474 or SBI_07787 or SBI_00397 or SBI_02714 or SBI_03556 or SBI_03557 or SBI_02985 or SBI_04616 or SBI_05432 or SBI_05445 or SBI_07790 or SBI_09038 or MetaCyc_GHKA_2996_MONOMER or MetaCyc_GHKA_7551_MONOMER | -
MNXR55831_i: GTP:oxaloacetate carboxy-lyase (adding GTP;phosphoenolpyruvate-forming) | H(+) + oxaloacetate + GTP <=> CO(2) + GDP(2-) + phosphoenolpyruvate | intracellular | 4.1.1.32 | SBI_04261 or SBI_04351 or MetaCyc_GHKA_4286_MONOMER or MetaCyc_GHKA_4376_MONOMER | -
MNXR57656_i: ITP:oxaloacetate carboxy-lyase (adding ITP; phosphoenolpyruvate-forming) | H(+) + CO(2) + phosphoenolpyruvate + IDP <=> ITP(3-) + oxaloacetate | intracellular | 4.1.1.32, 4.1.1.49 | SBI_04261 or SBI_04351 | -
MNXR59181_i: Succinate:CoA ligase (IDP-forming) | H(+) + phosphate + IDP + succinyl-CoA(5-) <=> CoA + succinate(2-) + ITP(3-) | intracellular | 6.2.1.4 | SBI_02712 or SBI_02713 or SBI_04759 or SBI_04760 | -
MNXR4958_i: Succinate:CoA ligase (ADP-forming) | ADP + phosphate + succinyl-CoA(5-) <=> CoA + succinate(2-) + ATP | intracellular | 6.2.1.4, 6.2.1.5 | SBI_02712 or SBI_02713 or SBI_04759 or SBI_04760 | -
MNXR55927_i: Succinate:CoA ligase (GDP-forming) | H(+) + CoA + succinate(2-) + GTP <=> GDP(2-) + phosphate + succinyl-CoA(5-) | intracellular | 6.2.1.4 | SBI_02712 or SBI_02713 or SBI_04759 or SBI_04760 | -
MNXR15076_i: succinyl-CoA:enzyme N6-(dihydrolipoyl)lysine S-succinyltransferase | dihydrolipoylprotein + succinyl-CoA(5-) <=> CoA + [Dihydrolipoyllysine-residue succinyltransferase] S-succinyldihydrolipoyllysine | intracellular | 2.3.1.61 | SBI_07789 or SBI_02985 or SBI_03883 or SBI_04616 or SBI_06126 or SBI_06127 or SBI_07790 or SBI_09038 | -
MNXR35686_i: Succinate:ubiquinone oxidoreductase | succinate(2-) + Ubiquinone <=> Ubiquinol + fumarate(2-) | intracellular | 1.3.5.1 | SBI_00329 or SBI_04139 or SBI_04140 or SBI_04708 or SBI_04709 or SBI_04710 or SBI_04711 or SBI_07038 or SBI_07039 or SBI_07040 | -
MNXR2338_i: (S)-malate hydro-lyase (fumarate-forming) | H2O + fumarate(2-) <=> (S)-malate | intracellular | 4.2.1.2 | SBI_04166 or SBI_04170 or MetaCyc_GHKA_373_MONOMER or MetaCyc_GHKA_4191_MONOMER or MetaCyc_GHKA_4195_MONOMER | -
MNXR3464_i: (S)-malate:NAD+ oxidoreductase | H(+) + NADH(2-) + oxaloacetate <=> NAD(+) + (S)-malate | intracellular | 1.1.1.299, 1.1.1.37, 1.1.1.38 | SBI_04749 or MetaCyc_GHKA_3947_MONOMER or MetaCyc_GHKA_6622_MONOMER | -
MNXR60456_i: enzyme N6-(dihydrolipoyl)lysine:NAD+ oxidoreductase | H(+) + NADH(2-) + Enzyme N6-(lipoyl)lysine <=> dihydrolipoylprotein + NAD(+) | intracellular | 1.8.1.4 | SBI_02985 or SBI_04616 or SBI_07790 or SBI_09038 or SBI_03883 or SBI_06126 or SBI_06127 or SBI_07789 or SBI_05430 or SBI_05431 or SBI_05432 or SBI_05443 or SBI_05444 or SBI_05445 or SBI_07474 or SBI_07787 | -
MNXR15075_i: acetyl-CoA:enzyme N6-(dihydrolipoyl)lysine S-acetyltransferase | dihydrolipoylprotein + acetyl-CoA(4-) <=> CoA + [Dihydrolipoyllysine-residue acetyltransferase] S-acetyldihydrolipoyllysine | intracellular | 2.3.1.12 | SBI_05432 or SBI_05445 or SBI_02985 or SBI_04616 or SBI_05430 or SBI_05431 or SBI_05443 or SBI_05444 or SBI_07474 or SBI_07787 or SBI_07790 or SBI_09038 | -
MNXR31728_i: Isocitrate:NAD+ oxidoreductase (decarboxylating) | NAD(+) + isocitrate(3-) <=> NADH(2-) + CO(2) + 2-oxoglutarate | intracellular | 1.1.1.286, 1.1.1.41 | SBI_02491 | -
MNXR56605_i: pyruvate:ferredoxin 2-oxidoreductase (CoA-acetylating) | H(+) + CO(2) + reduced ferredoxin + acetyl-CoA(4-) <=> CoA + oxidized ferredoxin + pyruvate | intracellular | 1.2.7.-, 1.2.7.1 | SBI_02985 or SBI_04616 or SBI_05430 or SBI_05431 or SBI_05432 or SBI_05443 or SBI_05444 or SBI_05445 or SBI_07474 or SBI_07787 or SBI_07790 or SBI_09038 | -
MNXR4112_i: Pyruvate:carbon-dioxide ligase (ADP-forming) | pyruvate + ATP + bicarbonate <=> H(+) + oxaloacetate + ADP + phosphate | intracellular | 6.4.1.1 | SBI_00246 or MetaCyc_GHKA_247_MONOMER | -
MNXR1298_i: acetyl-CoA:oxaloacetate C-acetyltransferase (thioester-hydrolysing) | H2O + acetyl-CoA(4-) + oxaloacetate <=> H(+) + CoA + citrate | intracellular | 2.3.3.1, 2.3.3.3, 4.1.3.7 | SBI_04868 or SBI_07003 or SBI_00756 or SBI_02112 or SBI_09084 or MetaCyc_GHKA_4897_MONOMER or MetaCyc_GHKA_7072_MONOMER | -
MNXR443_i: citrate hydro-lyase (cis-aconitate-forming) | H2O + cis-aconitate(3-) <=> citrate | intracellular | 4.2.1.3, 4.2.1.4 | SBI_03189 or MetaCyc_GHKA_3202_MONOMER | -
MNXR389_i: acetyl-CoA:oxaloacetate C-acetyltransferase [(pro-S)-carboxymethyl-forming, ADP-phosphorylating] | CoA + citrate + ATP <=> acetyl-CoA(4-) + oxaloacetate + ADP + phosphate | intracellular | 2.3.3.8, 4.1.3.6 | SBI_04868 or SBI_07003 or SBI_00756 or SBI_02112 or SBI_09084 | -
MNXR4383_i: ATP:oxaloacetate carboxy-lyase (transphosphorylating;phosphoenolpyruvate-forming) | CO(2) + ADP + phosphoenolpyruvate <=> ATP + oxaloacetate | intracellular | 4.1.1.49 | SBI_04261 or SBI_04351 or MetaCyc_GHKA_4286_MONOMER or MetaCyc_GHKA_4376_MONOMER | -
MNXR35657_i: Isocitrate:NADP+ oxidoreductase | H(+) + oxalatosuccinate(3-) + NADPH <=> NADP(+) + isocitrate(3-) | intracellular | 1.1.1.42 | SBI_02491 | -
MNXR30609_i: isocitrate hydro-lyase (cis-aconitate-forming) | H2O + cis-aconitate(3-) <=> isocitrate(3-) | intracellular | 4.2.1.3 | SBI_03189 | -